Cholesterol metabolism in Staphylococcus aureus M0494
Subsystem of AGORA2 Staphylococcus aureus M0494, a genome-scale metabolic model of Staphylococcus aureus M0494, version 2.01. It holds 6 reactions and 5 genes.

- Dimethylallyl diphosphate + Isopentenyl diphosphate => Geranyl diphosphate + Diphosphate in the cytosol. Dimethylallyltranstransferase (EC 2.5.1.1), encoded by unknown gene and U1C_RS08795 and unknown genes.
- Geranyl diphosphate + Isopentenyl diphosphate => Farnesyl diphosphate + Diphosphate in the cytosol. Geranyltranstransferase (EC 2.5.1.10), encoded by unknown gene and U1C_RS08795 and unknown genes.
- 2 Farnesyl diphosphate => Dehydrosqualene + 2 Diphosphate in the cytosol. farnesyl-diphosphate:farnesyl-diphosphate farnesyltransferase (4,4-diapophytoene forming), encoded by U1C_RS13975.
- Farnesyl diphosphate + Isopentenyl diphosphate => 2-trans,6-trans,10-trans-geranylgeranyl diphosphate(3-) + Diphosphate in the cytosol. Farnesyltranstransferase (EC 2.5.1.29), encoded by U1C_RS08210 or U1C_RS08220.
- Farnesyl diphosphate + Isopentenyl diphosphate => Diphosphate + trans,trans,cis-Geranylgeranyl diphosphate in the cytosol. Farnesyltranstransferase (Trans, Trans, Cis-Geranylgeranyl Diphosphate-Generating) (EC 2.5.1.-), encoded by U1C_RS07175.
- CoA + (R)-mevalonate + 2 NADP+ <=> 2 H+ + Hydroxymethylglutaryl-CoA + 2 NADPH in the cytosol. (R)-Mevalonate:NADP+ Oxidoreductase (Coa Acylating) (EC 1.1.1.34), no gene assigned.

Genes: U1C_RS08795, U1C_RS13975, U1C_RS08210, U1C_RS08220, U1C_RS07175